One subsystem of 455434.6 (emmamglass/PATHGENN), a genome-scale metabolic model of Treponema pallidum subsp. pallidum SS14: 3 reactions and 3 genes.
The model file names no subsystems; reactions are grouped by the subsystem or pathway that their identifiers have in BiGG, VMH, KEGG or MetaCyc, so a group may be only a fragment of its pathway.
Gene identifiers with a prefix, such as tpa:TP_0406, appear to be sequence matches in KEGG and can belong to other species.

1. Glutamate Racemase, EC 5.1.1.3
   L-Glutamate ⇌ D-Glutamate  (cytosol)
   Genes: tpa:TP_0406

2. UDP-N-acetylmuramoyl-L-alanine:D-glutamate ligase(ADP-forming), EC 6.3.2.9
   UDP-N-acetylmuramoyl-L-alanine + ATP + D-Glutamate → UDP-N-acetylmuramoyl-L-alanyl-D-glutamate + ADP + Phosphate + H+  (cytosol)
   Genes: tpa:TP_0903

3. UDP-N-acetylmuramate:L-alanine ligase (ADP-forming), EC 6.3.2.8
   ATP + L-Alanine + UDP-MurNAc → UDP-N-acetylmuramoyl-L-alanine + ADP + Phosphate + H+  (cytosol)
   Genes: tpa:TP_0341

Subsystem: D-Glutamine and D-glutamate metabolism